Terpenoid backbone biosynthesis in an organism or community that the file does not name
Subsystem of SRR9275276.asm1 (Gibbons-Lab/2021_microbiome_course_data), a genome-scale metabolic model of an organism or community that the file does not name. It holds 4 reactions and 3 genes.
The model file names no subsystems; reactions are grouped by the subsystem or pathway that their identifiers have in BiGG, VMH, KEGG or MetaCyc, so a group may be only a fragment of its pathway.

1. Geranylgeranyltranstransferase (GGTT), EC 2.5.1.81
   Geranylgeranyl diphosphate + Isopentenyl diphosphate -> All trans Pentaprenyl diphosphate + Diphosphate  (cytosol)
   Genes: k141_33_97 or k141_37_49

2. Trans pentaprenyltranstransferase (PPTT), EC 2.5.1.-
   Isopentenyl diphosphate + All trans Pentaprenyl diphosphate -> All trans Hexaprenyl diphosphate + Diphosphate  (cytosol)
   Genes: k141_37_49

3. MECDPDH4E
   2-C-methyl-D-erythritol 2,4-cyclodiphosphate + Reduced ferredoxin + H+ <-> Oxidized ferredoxin + 1-hydroxy-2-methyl-2-(E)-butenyl 4-diphosphate + H2O  (cytosol)
   Genes: k141_93_108

4. 2C-methyl-D-erythritol 2,4 cyclodiphosphate dehydratase (MECDPDH_syn)
   2-C-methyl-D-erythritol 2,4-cyclodiphosphate + NADPH -> 1-hydroxy-2-methyl-2-(E)-butenyl 4-diphosphate + H2O + NADP+  (cytosol)
   Genes: k141_93_108